Latilactobacillus_curvatus_ELA214388__testmultiplegenomes.RAST.fbamodel (TheMEMOLab/SalmonMicrobialGenomeAtlas_SMGA): Streptomycin biosynthesis
Organism: Latilactobacillus curvatus
6 reactions and 7 genes.
The model file names no subsystems; reactions are grouped by the subsystem or pathway that their identifiers have in BiGG, VMH, KEGG or MetaCyc, so a group may be only a fragment of its pathway.

1. ATP:D-glucose 6-phosphotransferase (rxn00216_c0), EC 2.7.1.1, 2.7.1.2
   ATP + D-Glucose <-> ADP + H+ + D-glucose-6-phosphate  (cytosol_0)
   Genes: Latilactobacillus_curvatus_ELA214388__testmultiplegenomes.RAST.CDS.271

2. dTTP:alpha-D-glucose-1-phosphate thymidylyltransferase (rxn01675_c0), EC 2.7.7.24
   Glucose-1-phosphate + TTP -> PPi + dTDPglucose  (cytosol_0)
   Genes: Latilactobacillus_curvatus_ELA214388__testmultiplegenomes.RAST.CDS.22

3. dTDPglucose 4,6-hydro-lyase (rxn01997_c0), EC 4.2.1.46
   dTDPglucose -> H2O + dTDP-4-oxo-6-deoxy-D-glucose  (cytosol_0)
   Genes: Latilactobacillus_curvatus_ELA214388__testmultiplegenomes.RAST.CDS.2031 or Latilactobacillus_curvatus_ELA214388__testmultiplegenomes.RAST.CDS.24

4. dTDP-4-dehydro-6-deoxy-D-glucose 3,5-epimerase (rxn02000_c0), EC 5.1.3.13
   dTDP-4-oxo-6-deoxy-D-glucose <-> dTDP-4-oxo-L-rhamnose  (cytosol_0)
   Genes: Latilactobacillus_curvatus_ELA214388__testmultiplegenomes.RAST.CDS.23

5. dTDP-6-deoxy-L-mannose:NADP+ 4-oxidoreductase (rxn02003_c0), EC 1.1.1.133
   NADP + dTDP-rhamnose <-> NADPH + H+ + dTDP-4-oxo-L-rhamnose  (cytosol_0)
   Genes: Latilactobacillus_curvatus_ELA214388__testmultiplegenomes.RAST.CDS.27

6. 1D myo Inositol 3 phosphate phosphohydrolase (rxn00883_c0), EC 3.1.3.25
   H2O + Inositol 3-phosphate -> Phosphate + L-Inositol  (cytosol_0)
   Genes: Latilactobacillus_curvatus_ELA214388__testmultiplegenomes.RAST.CDS.832